Cardiolipin Biosynthesis CL(a-13:0/i-13:0/18:2(9Z,11Z)/a-13:0)[rac] (PW587844)

Organism: Bos taurus
Category: Metabolic
Propagated by homology from PW386350

Reactions among these elements
1. Dihydroxyacetone phosphate + NADH => Glycerol 3-phosphate + NAD; catalyst: Glycerol-3-phosphate dehydrogenase [NAD(+)], cytoplasmic (GPD1)
2. Anteisotridecanoyl-CoA + Glycerol 3-phosphate => Coenzyme A + LysoPA(a-13:0/0:0); catalyst: Glycerol-3-phosphate acyltransferase
3. LysoPA(a-13:0/0:0) + Isotridecanoyl-CoA => PA(a-13:0/i-13:0) + Coenzyme A; catalyst: 1-Acyl-sn-glycerol-3-phosphate acyltransferase epsilon
4. Cytidine triphosphate + PA(a-13:0/i-13:0) => Pyrophosphate + CDP-DG(a-13:0/i-13:0); catalyst: Phosphatidate cytidylyltransferase 2
5. CDP-DG(a-13:0/i-13:0) + Glycerol 3-phosphate => PGP(a-13:0/i-13:0) + Cytidine monophosphate; catalyst: CDP-diacylglycerol--glycerol-3-phosphate 3-phosphatidyltransferase, mitochondrial

Proteins
Glycerol-3-phosphate dehydrogenase [NAD(+)], cytoplasmic (GPD1, Q5EA88); Glycerol-3-phosphate dehydrogenase [NAD(+)], cytoplasmic (GPD1, Q2HJE6); Phosphatidate cytidylyltransferase 2 (CDS2, A0JNC1); CDP-diacylglycerol--glycerol-3-phosphate 3-phosphatidyltransferase, mitochondrial (PGS1, Q2KJ28); Glycerol-3-phosphate acyltransferase; 1-Acyl-sn-glycerol-3-phosphate acyltransferase epsilon; Phosphatidylglycerophosphatase and protein-tyrosine phosphatase 1; Cardiolipin synthase

Genes in the diagram
GPAM, AGPAT4, PTPMT1, CRLS1

Metabolites
Anteisotridecanoyl-CoA; CDP-DG(18:2(9Z,11Z)/a-13:0); CDP-DG(a-13:0/i-13:0); Coenzyme A; Cytidine monophosphate; Cytidine triphosphate; Dihydroxyacetone phosphate; Glycerol 3-phosphate; Hydrogen Ion; Isotridecanoyl-CoA; LysoPA(a-13:0/0:0); NAD; NADH; PA(a-13:0/i-13:0); PG(16:0/16:0); PGP(a-13:0/i-13:0); Phosphate; Pyrophosphate; Water

Description
Cardiolipin (CL) is an important component of the inner mitochondrial membrane where it constitutes about 20% of the total lipid composition. It is essential for the optimal function of numerous enzymes that are involved in mitochondrial energy metabolism (Wikipedia). Cardiolipin biosynthesis occurs mainly in the mitochondria, but there also exists an alternative synthesis route for CDP-diacylglycerol that takes place in the endoplasmic reticulum. This second route may supplement this pathway. All membrane-localized enzymes are coloured dark green in the image. First, dihydroxyacetone phosphate (or glycerone phosphate) from glycolysis is used by the cytosolic enzyme glycerol-3-phosphate dehydrogenase [NAD(+)] to synthesize sn-glycerol 3-phosphate. Second, the mitochondrial outer membrane enzyme glycerol-3-phosphate acyltransferase esterifies an acyl-group to the sn-1 position of sn-glycerol 3-phosphate to form 1-acyl-sn-glycerol 3-phosphate (lysophosphatidic acid or LPA). Third, the enzyme 1-acyl-sn-glycerol-3-phosphate acyltransferase converts LPA into phosphatidic acid (PA or 1,2-diacyl-sn-glycerol 3-phosphate) by esterifying an acyl-group to the sn-2 position of the glycerol backbone. PA is then transferred to the inner mitochondrial membrane to continue cardiolipin synthesis. Fourth, magnesium-dependent phosphatidate cytidylyltransferase catalyzes the conversion of PA into CDP-diacylglycerol. Fifth, CDP-diacylglycerol--glycerol-3-phosphate 3-phosphatidyltransferase synthesizes phosphatidylglycerophosphate (PGP). Sixth, phosphatidylglycerophosphatase and protein-tyrosine phosphatase dephosphorylates PGP to form phosphatidylglycerol (PG). Last, cardiolipin synthase catalyzes the synthesis of cardiolipin by transferring a phosphatidyl group from a second CDP-diacylglycerol to PG. It requires a divalent metal cation cofactor.